Organism: Escherichia coli O6:H1 (strain CFT073 / ATCC 700928 / UPEC)
Category: Metabolite Pathway / Metabolic
Propagated by homology from SMP0641489

Description:
Phospholipids are membrane components in E. coli. The major phospholipids of E. coli are phosphatidylethanolamine, phosphatidylglycerol, and cardiolipin. All phospholipids contain sn-glycerol-3-phosphate esterified with fatty acids at the sn-1 and sn-2 positions. The reaction starts from a glycerone phosphate (dihydroxyacetone phosphate) produced in glycolysis. The glycerone phosphate is transformed into an sn-glycerol 3-phosphate (glycerol 3 phosphate) by NADPH-driven glycerol-3-phosphate dehydrogenase. sn-Glycerol 3-phosphate is transformed to a 1-acyl-sn-glycerol 3-phosphate (lysophosphatidic acid). This can be achieved by an sn-glycerol-3-phosphate acyltransferase that interacts either with a long-chain acyl-CoA or with an acyl-[acp]. The 1-acyl-sn-glycerol 3-phosphate is transformed into a 1,2-diacyl-sn-glycerol 3-phosphate (phosphatidic acid) through a 1-acylglycerol-3-phosphate O-acyltransferase. This compound is then converted into a CPD-diacylglycerol through a CTP phosphatidate cytididyltransferase. CPD-diacylglycerol can be transformed either into an L-1-phosphatidylserine or an L-1-phosphatidylglycerol-phosphate through a phosphatidylserine synthase or a phosphatidylglycerophosphate synthase, respectively. The L-1-phosphatidylserine transforms into L-1-phosphatidylethanolamine through a phosphatidylserine decarboxylase. On the other hand, L-1-phosphatidylglycerol-phosphate gets transformed into an L-1-phosphatidyl-glycerol through a phosphatidylglycerophosphatase. These 2 products combine to produce a cardiolipin and an ethanolamine. The L-1 phosphatidyl-glycerol can also interact with cardiolipin synthase resulting in a glycerol and a cardiolipin.

References:
PMID 8041620, PMID 9278503, PMID 16738553, PMID 10074094, PMID 6251087, PMID 6997313, PMID 1557036, PMID 2995358, PMID 2002065, PMID 9205837, PMID 3042771, PMID 7610040, PMID 2846511, PMID 8940025, PMID 9097039, PMID 2846510, PMID 8905232

Pathway: Cardiolipin Biosynthesis CL(16:1(9Z)/17:0cycw7/17:0cycw7/14:0) (SMP0672271)